One subsystem of iCEL1314 (WalhoutLab/eFPA), a genome-scale metabolic model of an organism or community that the file does not name: 3 reactions and 2 genes.

1. RC00619, EC 2.7.6.2
   ATP + Thiamin -> H+ + AMP + Thiamine diphosphate  (cytosol)
   Genes: tpk-1

2. DMN0017
   Thiamine diphosphate ->  (cytosol)
   Genes: NA

3. DMN0018
   Thiamine diphosphate ->  (mitochondrion)
   Genes: NA

Subsystem: Thiamine metabolism